SRR9205982.asm1 (Gibbons-Lab/2021_microbiome_course_data): Purine and Pyrimidine Biosynthesis
Organism: an organism or community that the file does not name
28 reactions and 28 genes.
The model file names no subsystems; reactions are grouped by the subsystem or pathway that their identifiers have in BiGG, VMH, KEGG or MetaCyc, so a group may be only a fragment of its pathway.

reaction | equation | compartment | EC | gene rule | PMID
Adenylosuccinate synthase | L-Aspartate + GTP + IMP → N6-(1,2-Dicarboxyethyl)-AMP + GDP + 2 H+ + Phosphate | cytosol | 6.3.4.4 | k141_68_157 | -
Adenylsuccinate lyase | N6-(1,2-Dicarboxyethyl)-AMP ⇌ AMP + Fumarate | cytosol | 4.3.2.2 | k141_60_217 | -
Adenylosuccinate lyase | (S)-2-[5-Amino-1-(5-phospho-D-ribosyl)imidazole-4-carboxamido]succinate ⇌ 5-Amino-1-(5-Phospho-D-ribosyl)imidazole-4-carboxamide + Fumarate | cytosol | 4.3.2.2 | k141_60_217 | -
Phosphoribosylaminoimidazolecarboxamide formyltransferase | 10-Formyltetrahydrofolate + 5-Amino-1-(5-Phospho-D-ribosyl)imidazole-4-carboxamide ⇌ 5-Formamido-1-(5-phospho-D-ribosyl)imidazole-4-carboxamide + 5,6,7,8-Tetrahydrofolate | cytosol | 2.1.2.3 | k141_30_15 | -
IMP cyclohydrolase | H2O + IMP ⇌ 5-Formamido-1-(5-phospho-D-ribosyl)imidazole-4-carboxamide | cytosol | 2.1.2.3, 3.5.4.10 | k141_30_15 | -
Phosphoribosylglycinamide formyltransferase | 10-Formyltetrahydrofolate + N1-(5-Phospho-D-ribosyl)glycinamide ⇌ N2-Formyl-N1-(5-phospho-D-ribosyl)glycinamide + H+ + 5,6,7,8-Tetrahydrofolate | cytosol | 2.1.2.2 | k141_30_14 or k141_30_16 or k141_56_37 | -
Phosphoribosylformylglycinamidine synthase | ATP + N2-Formyl-N1-(5-phospho-D-ribosyl)glycinamide + L-Glutamine + H2O → ADP + 2-(Formamido)-N1-(5-phospho-D-ribosyl)acetamidine + L-Glutamate + 2 H+ + Phosphate | cytosol | 6.3.5.3 | k141_30_20 | -
Phosphoribosylaminoimidazole synthase | ATP + 2-(Formamido)-N1-(5-phospho-D-ribosyl)acetamidine → ADP + 5-amino-1-(5-phospho-D-ribosyl)imidazole + H+ + Phosphate | cytosol | 6.3.3.1 | k141_30_14 or k141_30_17 | -
Phosphoribosylaminoimidazole carboxylase | 5-amino-1-(5-phospho-D-ribosyl)imidazole + ATP + Bicarbonate → 5-phosphoribosyl-5-carboxyaminoimidazole + ADP + H+ + Phosphate | cytosol | 6.3.4.18 | k141_30_21 or k141_30_22 | -
Phosphoribosylaminoimidazole carboxylase (mutase rxn) | 5-amino-1-(5-phospho-D-ribosyl)imidazole-4-carboxylate ⇌ 5-phosphoribosyl-5-carboxyaminoimidazole | cytosol | 5.4.99.18 | k141_30_22 | -
Fumarate dependent DHORD | (S)-Dihydroorotate + Fumarate → Orotate + Succinate | cytosol | 1.3.98.1 | k141_5_171 or k141_5_195 or k141_91_8 | -
Orotate phosphoribosyltransferase | Orotidine 5'-phosphate + Diphosphate ⇌ Orotate + 5-Phospho-alpha-D-ribose 1-diphosphate | cytosol | 2.4.2.10 | k141_91_4 | -
Glutamine phosphoribosyldiphosphate amidotransferase | L-Glutamine + H2O + 5-Phospho-alpha-D-ribose 1-diphosphate → L-Glutamate + Diphosphate + 5-Phospho-beta-D-ribosylamine | cytosol | 2.4.2.14 | k141_30_18 | -
Phosphoribosylglycinamide synthase | ATP + Glycine + 5-Phospho-beta-D-ribosylamine ⇌ ADP + N1-(5-Phospho-D-ribosyl)glycinamide + H+ + Phosphate | cytosol | 6.3.4.13 | k141_30_14 or k141_30_17 | -
GAR transformylase-T | ATP + Formate + N1-(5-Phospho-D-ribosyl)glycinamide → ADP + N2-Formyl-N1-(5-phospho-D-ribosyl)glycinamide + H+ + Phosphate | cytosol | 2.1.2.- | k141_30_16 or k141_56_37 | -
Aspartate carbamoyltransferase | L-Aspartate + Carbamoyl phosphate → N-Carbamoyl-L-aspartate + H+ + Phosphate | cytosol | 2.1.3.2 | k141_91_10 or k141_91_3 or (k141_91_12 and k141_91_3) | -
Dihydroorotase | (S)-Dihydroorotate + H2O ⇌ N-Carbamoyl-L-aspartate + H+ | cytosol | 3.5.2.3 | k141_91_12 or k141_91_3 | -
CTP synthase (glutamine) | ATP + L-Glutamine + H2O + UTP → ADP + CTP + L-Glutamate + 2 H+ + Phosphate | cytosol | 6.3.4.2 | k141_26_67 | -
Dihydoorotic acid dehydrogenase (quinone8) | (S)-Dihydroorotate + Ubiquinone-8 → Orotate + Ubiquinol-8 | cytosol | - | k141_5_171 or k141_91_9 or (k141_91_8 and k141_91_9) | -
Dihydroorotic acid (menaquinone-8) | (S)-Dihydroorotate + Menaquinone 8 → Menaquinol 8 + Orotate | cytosol | - | k141_5_171 or (k141_91_8 and k141_91_9) | -
Dihydoorotic acid dehydrogenase  irreversible | (S)-Dihydroorotate + O2 → Hydrogen peroxide + Orotate | cytosol | 1.3.99.11 | k141_5_171 or (k141_91_8 and k141_91_9) | -
IMP dehydrogenase | H2O + IMP + NAD+ → H+ + NADH + Xanthosine 5'-phosphate | cytosol | 1.1.1.205 | k141_39_30 | -
GMP synthase | ATP + Ammonium + Xanthosine 5'-phosphate → AMP + GMP + 2 H+ + Diphosphate | cytosol | 6.3.5.2 | k141_39_29 | -
Guanylate kinase  GMPdATP | DATP + GMP ⇌ DADP + GDP | cytosol | 2.7.4.8 | k141_101_162 | -
GMP synthase | ATP + L-Glutamine + H2O + Xanthosine 5'-phosphate → AMP + L-Glutamate + GMP + 2 H+ + Diphosphate | cytosol | 6.3.5.2 | k141_39_29 | -
Orotidine-5'-phosphate decarboxylase | H+ + Orotidine 5'-phosphate → CO2 + UMP | cytosol | 4.1.1.23 | k141_91_7 | -
Phosphoribosylaminoimidazolesuccinocarboxamide synthase | 5-amino-1-(5-phospho-D-ribosyl)imidazole-4-carboxylate + L-Aspartate + ATP → (S)-2-[5-Amino-1-(5-phospho-D-ribosyl)imidazole-4-carboxamido]succinate + ADP + H+ + Phosphate | cytosol | 6.3.2.6 | k141_30_19 | -
YUMP synthetase | Alpha-D-Ribose 5-phosphate + Uracil ⇌ H2O + Pseudouridine 5 phosphate | cytosol | - | k141_68_164 or k141_79_55 or (k141_68_164 and k141_69_16) | -